One subsystem of AGORA2 Escherichia coli EC1870, a genome-scale metabolic model of Escherichia coli EC1870, version 2.01: 24 reactions and 21 genes.

1. S-Adenosyl-L-methionine:zymosterol C-methyltransferase
   S-Adenosyl-L-methionine + zymosterol ⇌ S-Adenosyl-L-homocysteine + Fecosterol + proton  (cytosol)
   Genes: BE41_RS19040 or WP_000816232.1

2. S-Adenosyl-L-methionine: Cycloartenol Methyltransferase
   S-Adenosyl-L-methionine + Cycloartenol ⇌ 24-Methylenecycloartanol + S-Adenosyl-L-homocysteine + proton  (cytosol)
   Genes: WP_000816232.1 or BE41_RS19040

3. S-Adenosyl-L-methionine:cytochrome-c-L-lysine N6-methyltransferase
   Protein N6,N6-dimethyl-L-lysine + S-Adenosyl-L-methionine ⇌ Protein N6,N6,N6-trimethyl-L-lysine + S-Adenosyl-L-homocysteine  (cytosol)
   Genes: BE41_RS15655

4. S-Adenosyl-L-methionine:calmodulin-L-lysine N6-methyltransferase
   S-Adenosyl-L-methionine + Calmodulin L-lysine ⇌ S-Adenosyl-L-homocysteine + Calmodulin N6-methyl-L-lysine + proton  (cytosol)
   Genes: BE41_RS15655

5. S-adenosyl-L-methionine:16-methoxy-2,3-dihydro-3-hydroxytabersonine N-methyltransferase
   16-Methoxy-2,3-dihydro-3-hydroxytabersonine + S-Adenosyl-L-methionine ⇌ S-Adenosyl-L-homocysteine + Deacetoxyvindoline + proton  (cytosol)
   Genes: BE41_RS28675 or WP_000805473.1

6. S-Adenosyl-L-methionine:5,7,4-trihydroxyflavone 4-O-methyltransferase
   S-Adenosyl-L-methionine + Apigenin ⇌ Acacetin + S-Adenosyl-L-homocysteine + proton  (cytosol)
   Genes: BE41_RS11345 or WP_000098902.1

7. hydroxycinnamoyl-CoA:anthocyanidin 3,5-diglucoside 5-O-glucoside-6-O-hydroxycinnamoyltransferase
   Caffeoyl-CoA + Pelargonidin 3,5-di-beta-D-glucoside ⇌ Coenzyme A + proton + Pelargonidin 3-glucoside 5-caffeoylglucoside  (cytosol)
   Genes: BE41_RS24375

8. hydroxycinnamoyl-CoA:anthocyanidin 3,5-diglucoside 5-O-glucoside-6-O-hydroxycinnamoyltransferase
   Caffeoyl-CoA + Delphinidin 3,5-diglucoside ⇌ Coenzyme A + Delphinidin 3-glucoside 5-caffoyl-glucoside + proton  (cytosol)
   Genes: BE41_RS24375

9. hydroxycinnamoyl-CoA:anthocyanidin 3,5-diglucoside 5-O-glucoside-6-O-hydroxycinnamoyltransferase
   4-coumaroyl-CoA(4-) + Pelargonidin 3,5-di-beta-D-glucoside ⇌ Pelargonidin 3-O-beta-D-glucoside 5-O-(6-coumaroyl-beta-D-glucoside) + Coenzyme A  (cytosol)
   Genes: BE41_RS24375

10. hydroxycinnamoyl-CoA:anthocyanidin 3,5-diglucoside 5-O-glucoside-6-O-hydroxycinnamoyltransferase
   4-coumaroyl-CoA(4-) + Delphinidin 3,5-diglucoside ⇌ Delphinidin 3-O-beta-D-glucoside 5-O-(6-coumaroyl-beta-D-glucoside) + Coenzyme A  (cytosol)
   Genes: BE41_RS24375

11. hydroxycinnamoyl-CoA:anthocyanidin 3,5-diglucoside 5-O-glucoside-6-O-hydroxycinnamoyltransferase
   Caffeoyl-CoA + Cyanin ⇌ Cyanidin 3-glucoside 5-caffeoylglucoside + Coenzyme A + proton  (cytosol)
   Genes: BE41_RS24375

12. hydroxycinnamoyl-CoA:anthocyanidin 3,5-diglucoside 5-O-glucoside-6-O-hydroxycinnamoyltransferase
   4-coumaroyl-CoA(4-) + Cyanin ⇌ Cyanidin 3-O-beta-D-glucoside 5-O-(6-coumaroyl-beta-D-glucoside) + Coenzyme A  (cytosol)
   Genes: BE41_RS24375

13. Kievitone-hydrate hydro-lyase
   Kievitone hydrate ⇌ Water + Kievitone  (cytosol)
   Genes: BE41_RS09120

14. 4-Methylumbelliferyl-acetate acylhydrolase
   4-Methylumbelliferyl acetate + Water ⇌ Acetate + proton + Hymecromone  (cytosol)
   Genes: WP_000801803.1 or BE41_RS02380

15. Malonyl-CoA:anthranilate N-malonyltransferase
   anthranilate + Malonyl-CoA ⇌ Coenzyme A + N-Malonylanthranilate  (cytosol)
   Genes: WP_001186649.1 or BE41_RS28830

16. (R)-mandelate:NAD+ 2-oxidoreductase
   Nicotinamide adenine dinucleotide + (R)-Mandelate ⇌ Benzoylformate + proton + Nicotinamide adenine dinucleotide - reduced  (cytosol)
   Genes: WP_000799956.1 or BE41_RS22180

17. Orsellinate carboxy-lyase
   proton + Orsellinate ⇌ Carbon dioxide + Orcinol  (cytosol)
   Genes: WP_000863205.1

18. quercetin:oxygen 2,3-oxidoreductase (decyclizing)
   O2 + Quercetin ⇌ 2-Protocatechoylphloroglucinolcarboxylate + carbon monoxide  (cytosol)
   Genes: WP_000639806.1

19. (R)-(+)-Citronellal:NAD+ Oxidoreductase
   Water + Nicotinamide adenine dinucleotide + (R)-(+)-Citronellal ⇌ Citronellate + 2 proton + Nicotinamide adenine dinucleotide - reduced  (cytosol)
   Genes: WP_000799956.1 or BE41_RS22180

20. (S)-(-)-Citronellal:NAD+ Oxidoreductase
   Water + Nicotinamide adenine dinucleotide + (S)-3,7-Dimethyloct-6-enal ⇌ Citronellate + 2 proton + Nicotinamide adenine dinucleotide - reduced  (cytosol)
   Genes: BE41_RS22180 or WP_000799956.1

21. thiomorpholine-3-carboxylate:NADP+ 5,6-oxidoreductase
   Nicotinamide adenine dinucleotide phosphate + Thiomorpholine 3-carboxylate ⇌ 3,4-Dehydrothiomorpholine-3-carboxylate + proton + Nicotinamide adenine dinucleotide phosphate - reduced  (cytosol)
   Genes: BE41_RS05055 or WP_001028088.1

22. thiomorpholine-3-carboxylate:NAD+ 5,6-oxidoreductase
   Nicotinamide adenine dinucleotide + Thiomorpholine 3-carboxylate ⇌ 3,4-Dehydrothiomorpholine-3-carboxylate + proton + Nicotinamide adenine dinucleotide - reduced  (cytosol)
   Genes: WP_001028088.1 or BE41_RS05055

23. violaxanthin-neoxanthin isomerase (epoxide-opening)
   Violaxanthin ⇌ Neoxanthin  (cytosol)
   Genes: BE41_RS03765 or BE41_RS27935

24. violaxanthin-neoxanthin isomerase (epoxide-opening)
   9-cis-Neoxanthin ⇌ 9-cis-Violaxanthin  (cytosol)
   Genes: BE41_RS27935 or BE41_RS03765

Subsystem: Flavonoid, isoflavonoid, and polyphenol metabolism